Path2Models BMID000000140649: Isoquinoline alkaloid biosynthesis
Organism: Desulfohalobium retbaense (strain DSM 5692)
2 reactions and 3 genes.
The model assigns no subsystems; reactions are grouped by the KEGG pathway of their KEGG reaction, so a group may be only a fragment of its pathway. Arrows are two-way because the pipeline did not curate directions.

1. L-tyrosine:2-oxoglutarate aminotransferase (MNXR32524_i), EC 2.6.1.1, 2.6.1.5, 2.6.1.57, 2.6.1.9
   2-oxoglutarate + L-tyrosine zwitterion <-> 3-(4-hydroxyphenyl)pyruvate + L-glutamate  (intracellular)
   Genes: Dret_0079 or Dret_2027 or Dret_2197

2. L-Tyrosine:oxygen oxidoreductase (deaminating) (MNXR14134_i), EC 1.4.3.2
   H(+) + H2O + dioxygen + L-tyrosine zwitterion <-> H(+) + NH4(+) + 3-(4-hydroxyphenyl)pyruvate + hydrogen peroxide  (intracellular)
   Genes: Dret_0079 or Dret_2027 or Dret_2197